One subsystem of AGORA2 Escherichia coli KTE200, a genome-scale metabolic model of Escherichia coli KTE200, version 2.01: 5 reactions and 8 genes.

1. Propanoate:CoA ligase (AMP-forming) irreversible
   ATP + H+ + Propionate => Propinol adenylate + Diphosphate  (cytosol)
   Genes: WP_000078200.1 or A15A_RS02640

2. Propinol Adenylate:Coa Ligase (AMP-Forming) Ec:6.2.1.17 Ec:6.2.1.1
   Propinol adenylate + CoA <=> AMP + H+ + Propanoyl-CoA  (cytosol)
   Genes: WP_000078200.1 or A15A_RS02640

3. ATP:(R)-Glycerate 3-Phosphotransferase Ec:2.7.1.31
   ATP + D-glycerate => 3-Phospho-D-glycerate + ADP + H+  (cytosol)
   Genes: (WP_001309311.1 or A15A_RS20280) or (A15A_RS10110 or WP_001302086.1 or A15A_RS14065)

4. Isocitrate:NADP+ Oxidoreductase (Decarboxylating) Ec:1.1.1.42
   Isocitrate + NADP+ <=> oxalatosuccinate(3-) + H+ + NADPH  (cytosol)
   Genes: A15A_RS16610

5. Oxalosuccinate:NADP+ Oxidoreductase (Decarboxylating) Ec:1.1.1.42
   oxalatosuccinate(3-) + H+ => 2-Oxoglutarate + CO2  (cytosol)
   Genes: A15A_RS16610

Subsystem: Unassigned